A KEGG organism pathway
Organism: Amycolatopsis mediterranei S699 (Prokaryotes > Bacteria > Actinomycetota > Amycolatopsis) (part 3 of 3)
Derived from the reference map by orthology, which does not show that the pathway is active here.

[Further reactions]
  Pyridoxamine <=> Pyridoxal. Pyridoxamine + H2O + Oxygen <=> Pyridoxal + Ammonia + Hydrogen peroxide (R01710, EC 1.4.3.5). Catalysed by pyridoxamine 5'-phosphate oxidase: pdxH (AMES_0027), pdxH (AMES_8312).
  Pyridoxine <=> Pyridoxal. Pyridoxine + Oxygen <=> Pyridoxal + Hydrogen peroxide (R01711, EC 1.4.3.5). Catalysed by pyridoxamine 5'-phosphate oxidase: pdxH.
  L-Homoserine <=> O-Phospho-L-homoserine. ATP + L-Homoserine <=> ADP + O-Phospho-L-homoserine (R01771, EC 2.7.1.39). Catalysed by homoserine kinase: thrB (AMES_7676).
  O-Phospho-L-homoserine <=> L-Threonine. O-Phospho-L-homoserine + H2O <=> L-Threonine + Orthophosphate (R01466, EC 4.2.3.1). Catalysed by threonine synthase: thrC (AMES_2007), thrC (AMES_4548), thrC (AMES_6588), thrC (AMES_7677).
  L-Threonine <=> Glycine. L-Threonine <=> Glycine + Acetaldehyde (R00751, EC 4.1.2.48). Catalysed by threonine aldolase: ltaA (AMES_4700), ltaA (AMES_8938).
  L-Homoserine <=> L-Aspartate 4-semialdehyde. L-Homoserine + NAD+ <=> L-Aspartate 4-semialdehyde + NADH + H+ (R01773, EC 1.1.1.3). Catalysed by homoserine dehydrogenase: thrA (AMES_7678).
  L-Homoserine <=> L-Aspartate 4-semialdehyde. L-Homoserine + NADP+ <=> L-Aspartate 4-semialdehyde + NADPH + H+ (R01775, EC 1.1.1.3). Catalysed by homoserine dehydrogenase: thrA.
  L-Homoserine <=> O-Succinyl-L-homoserine. Succinyl-CoA + L-Homoserine <=> CoA + O-Succinyl-L-homoserine (R01777, EC 2.3.1.46). Catalysed by homoserine O-acetyltransferase/O-succinyltransferase: metX (AMES_7810).
  Androstenedione <=> Androsta-1,4-diene-3,17-dione. Androstenedione + Acceptor <=> Androsta-1,4-diene-3,17-dione + Reduced acceptor (R09884, EC 1.3.99.4). Catalysed by 3-oxosteroid 1-dehydrogenase: AMES_1337, AMES_2492, AMES_7073.
  Androsta-1,4-diene-3,17-dione <=> 9alpha-Hydroxyandrosta-1,4-diene-3,17-dione. Androsta-1,4-diene-3,17-dione + 2 Reduced ferredoxin + 2 H+ + Oxygen <=> 9alpha-Hydroxyandrosta-1,4-diene-3,17-dione + 2 Oxidized ferredoxin + H2O (R09860, EC 1.14.15.30). Catalysed by 3-ketosteroid 9alpha-monooxygenase subunit A: AMES_2491; 3-ketosteroid 9alpha-monooxygenase subunit B: AMES_2489.
  3-Hydroxy-9,10-secoandrosta-1,3,5(10)-triene-9,17-dione <=> 3,4-Dihydroxy-9,10-secoandrosta-1,3,5(10)-triene-9,17-dione. 3-Hydroxy-9,10-secoandrosta-1,3,5(10)-triene-9,17-dione + Reduced FMN + Oxygen <=> 3,4-Dihydroxy-9,10-secoandrosta-1,3,5(10)-triene-9,17-dione + FMN + H2O (R09819, EC 1.14.14.12). Catalysed by 3-hydroxy-9,10-secoandrosta-1,3,5(10)-triene-9,17-dione monooxygenase: AMES_2494, AMES_7077.
  3,4-Dihydroxy-9,10-secoandrosta-1,3,5(10)-triene-9,17-dione <=> 3-Hydroxy-5,9,17-trioxo-4,5:9,10-disecoandrosta-1(10),2-dien-4-oate. 3,4-Dihydroxy-9,10-secoandrosta-1,3,5(10)-triene-9,17-dione + Oxygen <=> 3-Hydroxy-5,9,17-trioxo-4,5:9,10-disecoandrosta-1(10),2-dien-4-oate (R04597, EC 1.13.11.25). Catalysed by 3,4-dihydroxy-9,10-secoandrosta-1,3,5(10)-triene-9,17-dione 4,5-dioxygenase: AMES_2496.
  Links 3-Hydroxy-5,9,17-trioxo-4,5:9,10-disecoandrosta-1(10),2-dien-4-oate and 3-[(3aS,4S,7aS)-7a-Methyl-1,5-dioxo-octahydro-1H-inden-4-yl]propanoate. 3-Hydroxy-5,9,17-trioxo-4,5:9,10-disecoandrosta-1(10),2-dien-4-oate + H2O <=> 3-[(3aS,4S,7aS)-7a-Methyl-1,5-dioxo-octahydro-1H-inden-4-yl]propanoate + (2Z,4Z)-2-Hydroxyhexa-2,4-dienoate (R09883, EC 3.7.1.17). Catalysed by 4,5:9,10-diseco-3-hydroxy-5,9,17-trioxoandrosta-1(10),2-diene-4-oate hydrolase: mhpC (AMES_2495), AMES_7076.
  3-[(3aS,4S,7aS)-7a-Methyl-1,5-dioxo-octahydro-1H-inden-4-yl]propanoate <=> 3-[(3aS,4S,7aS)-7a-Methyl-1,5-dioxo-octahydro-1H-inden-4-yl]propanoyl-CoA. ATP + 3-[(3aS,4S,7aS)-7a-Methyl-1,5-dioxo-octahydro-1H-inden-4-yl]propanoate + CoA <=> AMP + Diphosphate + 3-[(3aS,4S,7aS)-7a-Methyl-1,5-dioxo-octahydro-1H-inden-4-yl]propanoyl-CoA (R10769, EC 6.2.1.41). Catalysed by HIP---CoA ligase: AMES_3346.
  3-[(3aS,4S,7aS)-7a-Methyl-1,5-dioxo-octahydro-1H-inden-4-yl]propanoyl-CoA <=> 3-[(3aS,4S,5R,7aS)-5-Hydroxy-7a-methyl-1-oxooctahydro-1H-inden-4-yl]propanoyl-CoA (R13475, EC 1.1.-.-). Catalysed by hydroxylacyl dehydrogenase: fabG (AMES_3344).
  Pectin <=> Pectate. Pectin + n H2O <=> n Methanol + Pectate (R02362, EC 3.1.1.11). Catalysed by pectinesterase: AMES_4384.
  Pectate <=> 4-(4-Deoxy-alpha-D-gluc-4-enuronosyl)-D-galacturonate. Pectate <=> 4-(4-Deoxy-alpha-D-gluc-4-enuronosyl)-D-galacturonate + Pectate (R02361, EC 4.2.2.2). Catalysed by pectate lyase: pel (AMES_4382); pectate lyase: pel (AMES_4383).
  L-Rhamnose <=> L-Rhamnulose (R02437, EC 5.3.1.14). Catalysed by L-rhamnose isomerase / sugar isomerase: rhaA (AMES_4489).
  L-Rhamnulose <=> L-Rhamnulose 1-phosphate. ATP + L-Rhamnulose <=> ADP + L-Rhamnulose 1-phosphate (R03014, EC 2.7.1.5). Catalysed by rhamnulokinase: rhaB (AMES_4492).
  epsilon-Caprolactone <=> 6-Hydroxyhexanoic acid. epsilon-Caprolactone + H2O <=> 6-Hydroxyhexanoic acid (R03751, EC 3.1.1.17). Catalysed by gluconolactonase: AMES_1789, AMES_3865.
  N-Succinyl-LL-2,6-diaminoheptanedioate <=> LL-2,6-Diaminoheptanedioate. N-Succinyl-LL-2,6-diaminoheptanedioate + H2O <=> Succinate + LL-2,6-Diaminoheptanedioate (R02734, EC 3.5.1.18). Catalysed by succinyl-diaminopimelate desuccinylase: dapE (AMES_1029).
  LL-2,6-Diaminoheptanedioate <=> meso-2,6-Diaminoheptanedioate (R02735, EC 5.1.1.7). Catalysed by diaminopimelate epimerase: dapF (AMES_2358).
  meso-2,6-Diaminoheptanedioate <=> L-Lysine. meso-2,6-Diaminoheptanedioate <=> L-Lysine + CO2 (R00451, EC 4.1.1.20). Catalysed by diaminopimelate decarboxylase: lysA (AMES_3588), lysA (AMES_3975), lysA (AMES_5164), lysA (AMES_7679), lysA (AMES_8842).
  L-Fuculose 1-phosphate <=> (S)-Lactaldehyde + Glycerone phosphate. L-Fuculose 1-phosphate <=> Glycerone phosphate + (S)-Lactaldehyde (R02262, EC 4.1.2.17). Catalysed by L-fuculose-phosphate aldolase: fucA (AMES_3444), fucA (AMES_8560).
  D-Fructose <=> D-Fructose 1-phosphate. Protein N(pi)-phospho-L-histidine + D-Fructose <=> Protein histidine + D-Fructose 1-phosphate (R03232, EC 2.7.1.202). Catalysed by fructose PTS system EIIA component: fruB (AMES_4445); fructose PTS system EIIBC or EIIC component: fruA (AMES_4444).
  2-Carboxy-2,5-dihydro-5-oxofuran-2-acetate <=> 3-Carboxy-cis,cis-muconate (R03307, EC 5.5.1.2). Catalysed by 3-carboxy-cis,cis-muconate cycloisomerase: pcaB (AMES_0316).
  2-Carboxy-2,5-dihydro-5-oxofuran-2-acetate <=> 2-Oxo-2,3-dihydrofuran-5-acetate. 2-Carboxy-2,5-dihydro-5-oxofuran-2-acetate <=> 2-Oxo-2,3-dihydrofuran-5-acetate + CO2 (R03470, EC 4.1.1.44). Catalysed by 4-carboxymuconolactone decarboxylase: pcaC (AMES_1849), pcaC (AMES_3673), AMES_5120, AMES_6031, pcaC (AMES_7036), pcaC (AMES_7163), pcaC (AMES_8527).
  D-Allose 6-phosphate <=> D-Allulose 6-phosphate (R09030, EC 5.3.1.6). Catalysed by ribose 5-phosphate isomerase B: rpiB.
  3-Hydroxy-3-(4-methylpent-3-en-1-yl)glutaryl-CoA <=> 7-Methyl-3-oxo-6-octenoyl-CoA. 3-Hydroxy-3-(4-methylpent-3-en-1-yl)glutaryl-CoA <=> 7-Methyl-3-oxo-6-octenoyl-CoA + Acetate (R08090, EC 4.1.3.4). Catalysed by hydroxymethylglutaryl-CoA lyase: hmgL (AMES_0971), hmgL (AMES_1452).
  7-Methyl-3-oxo-6-octenoyl-CoA <=> 5-Methylhex-4-enoyl-CoA + Acetyl-CoA. 7-Methyl-3-oxo-6-octenoyl-CoA + CoA <=> 5-Methylhex-4-enoyl-CoA + Acetyl-CoA (R08091, EC 2.3.1.16). Catalysed by acetyl-CoA acyltransferase: atoB, fadA.
  (2E)-5-Methylhexa-2,4-dienoyl-CoA <=> 3-Hydroxy-5-methylhex-4-enoyl-CoA. (2E)-5-Methylhexa-2,4-dienoyl-CoA + H2O <=> 3-Hydroxy-5-methylhex-4-enoyl-CoA (R08093, EC 4.2.1.17). Catalysed by enoyl-CoA hydratase: paaG; 3-hydroxyacyl-CoA dehydrogenase / enoyl-CoA hydratase / 3-hydroxybutyryl-CoA epimerase: fadB.
  3-Hydroxy-5-methylhex-4-enoyl-CoA <=> 5-Methyl-3-oxo-4-hexenoyl-CoA. 3-Hydroxy-5-methylhex-4-enoyl-CoA + NAD+ <=> 5-Methyl-3-oxo-4-hexenoyl-CoA + NADH + H+ (R08094, EC 1.1.1.35). Catalysed by 3-hydroxyacyl-CoA dehydrogenase / enoyl-CoA hydratase / 3-hydroxybutyryl-CoA epimerase: fadB.
  5-Methyl-3-oxo-4-hexenoyl-CoA <=> 3-Methylcrotonyl-CoA. 5-Methyl-3-oxo-4-hexenoyl-CoA + CoA <=> 3-Methylcrotonyl-CoA + Acetyl-CoA (R08095, EC 2.3.1.16). Catalysed by acetyl-CoA acyltransferase: atoB, fadA.
  4-Hydroxyphenylglyoxylate <=> 4-Hydroxybenzaldehyde. 4-Hydroxyphenylglyoxylate <=> 4-Hydroxybenzaldehyde + CO2 (R02672, EC 4.1.1.7). Catalysed by benzoylformate decarboxylase: mdlC (AMES_8407).
  O-Phospho-L-serine <=> 3-Phosphonooxypyruvate. O-Phospho-L-serine + 2-Oxoglutarate <=> 3-Phosphonooxypyruvate + L-Glutamate (R04173, EC 2.6.1.52). Catalysed by phosphoserine aminotransferase: serC (AMES_8332).
  2,3,4,5-Tetrahydrodipicolinate <=> (2S,4S)-4-Hydroxy-2,3,4,5-tetrahydrodipicolinate. 2,3,4,5-Tetrahydrodipicolinate + NAD+ + H2O <=> (2S,4S)-4-Hydroxy-2,3,4,5-tetrahydrodipicolinate + NADH + H+ (R04198, EC 1.17.1.8). Catalysed by 4-hydroxy-tetrahydrodipicolinate reductase: dapB (AMES_6225).
  2,3,4,5-Tetrahydrodipicolinate <=> (2S,4S)-4-Hydroxy-2,3,4,5-tetrahydrodipicolinate. 2,3,4,5-Tetrahydrodipicolinate + NADP+ + H2O <=> (2S,4S)-4-Hydroxy-2,3,4,5-tetrahydrodipicolinate + NADPH + H+ (R04199, EC 1.17.1.8). Catalysed by 4-hydroxy-tetrahydrodipicolinate reductase: dapB.
  3-Chloro-cis,cis-muconate <=> Protoanemonin. 3-Chloro-cis,cis-muconate <=> Protoanemonin + Hydrochloric acid + CO2 (R05390, EC 5.5.1.1). Catalysed by muconate cycloisomerase: AMES_5011.
  Protoanemonin <=> cis-Acetylacrylate. Protoanemonin + H2O <=> cis-Acetylacrylate (R05510, EC 3.1.1.45). Catalysed by carboxymethylenebutenolidase: AMES_0268, AMES_4597, AMES_4950, AMES_6895, AMES_9023.
  2,3,4,5-Tetrahydrodipicolinate <=> N-Succinyl-2-L-amino-6-oxoheptanedioate. Succinyl-CoA + 2,3,4,5-Tetrahydrodipicolinate + H2O <=> CoA + N-Succinyl-2-L-amino-6-oxoheptanedioate (R04365, EC 2.3.1.117). Catalysed by 2,3,4,5-tetrahydropyridine-2,6-dicarboxylate N-succinyltransferase: dapD (AMES_1027).
  N-Succinyl-LL-2,6-diaminoheptanedioate <=> N-Succinyl-2-L-amino-6-oxoheptanedioate. N-Succinyl-LL-2,6-diaminoheptanedioate + 2-Oxoglutarate <=> N-Succinyl-2-L-amino-6-oxoheptanedioate + L-Glutamate (R04475, EC 2.6.1.17). Catalysed by acetylornithine/N-succinyldiaminopimelate aminotransferase: argD (AMES_5957); N-succinyldiaminopimelate aminotransferase: AMES_0419.
  cis-4-Carboxymethylenebut-2-en-4-olide <=> 2-Maleylacetate. cis-4-Carboxymethylenebut-2-en-4-olide + H2O <=> 2-Maleylacetate (R03893, EC 3.1.1.45). Catalysed by carboxymethylenebutenolidase: AMES_0268, AMES_4597, AMES_4950, AMES_6895, AMES_9023.
  3-Sulfocatechol <=> 2-Hydroxymuconate. 3-Sulfocatechol + Oxygen + H2O <=> 2-Hydroxymuconate + Sulfite (R07795, EC 1.13.11.2). Catalysed by catechol 2,3-dioxygenase: AMES_7202.
  1,2-Dichloroethane <=> 2-Chloroethanol. 1,2-Dichloroethane + H2O <=> 2-Chloroethanol + Hydrochloric acid (R05284, EC 3.8.1.5). Catalysed by haloalkane dehalogenase: dhaA (AMES_0187), dhaA (AMES_6306).
  Chloroacetaldehyde <=> Chloroacetic acid. Chloroacetaldehyde + NAD+ + H2O <=> Chloroacetic acid + NADH + H+ (R05286, EC 1.2.1.3). Catalysed by aldehyde dehydrogenase (NAD+): AMES_0878, AMES_1392, AMES_3788, AMES_7025, AMES_7101.
  Chloroacetic acid <=> Glycolate. Chloroacetic acid + H2O <=> Glycolate + Hydrochloric acid (R05287, EC 3.8.1.2, 3.8.1.3). Catalysed by 2-haloacid dehalogenase: AMES_0441, AMES_4565, AMES_5542; haloacetate dehalogenase: AMES_0406, AMES_3762.
  4-Methylmuconolactone <=> 3-Methyl-cis,cis-hexadienedioate (R05300, EC 5.5.1.1). Catalysed by muconate cycloisomerase: AMES_5011.
  trans-1,3-Dichloropropene <=> trans-3-Chloro-2-propene-1-ol. trans-1,3-Dichloropropene + H2O <=> trans-3-Chloro-2-propene-1-ol + Hydrochloric acid (R05367, EC 3.8.1.5). Catalysed by haloalkane dehalogenase: dhaA.
  trans-3-Chloro-2-propene-1-ol <=> trans-3-Chloroallyl aldehyde. trans-3-Chloro-2-propene-1-ol + NAD+ <=> trans-3-Chloroallyl aldehyde + NADH + H+ (R05233, EC 1.1.1.1). Catalysed by alcohol dehydrogenase, propanol-preferring: adh.
  trans-3-Chloroallyl aldehyde <=> trans-3-Chloroacrylic acid. trans-3-Chloroallyl aldehyde + H2O <=> trans-3-Chloroacrylic acid + 2 H+ (R05237, EC 1.2.1.3). Catalysed by aldehyde dehydrogenase (NAD+): AMES_0878, AMES_1392, AMES_3788, AMES_7025, AMES_7101.
  cis-1,3-Dichloropropene <=> cis-3-Chloro-2-propene-1-ol. cis-1,3-Dichloropropene + H2O <=> cis-3-Chloro-2-propene-1-ol + Hydrochloric acid (R05368, EC 3.8.1.5). Catalysed by haloalkane dehalogenase: dhaA.
  cis-3-Chloro-2-propene-1-ol <=> cis-3-Chloroallyl aldehyde. cis-3-Chloro-2-propene-1-ol + NAD+ <=> cis-3-Chloroallyl aldehyde + NADH + H+ (R05234, EC 1.1.1.1). Catalysed by alcohol dehydrogenase, propanol-preferring: adh.
  cis-3-Chloroallyl aldehyde <=> cis-3-Chloroacrylic acid. cis-3-Chloroallyl aldehyde + H2O <=> cis-3-Chloroacrylic acid + 2 H+ (R05238, EC 1.2.1.3). Catalysed by aldehyde dehydrogenase (NAD+): AMES_0878, AMES_1392, AMES_3788, AMES_7025, AMES_7101.
  4-Hydroxyphthalate <=> 3-Hydroxybenzoate. 4-Hydroxyphthalate <=> 3-Hydroxybenzoate + CO2 (R05375, EC 4.1.1.55). Catalysed by 4,5-dihydroxyphthalate decarboxylase: AMES_6224.
  1,3,4,6-Tetrachloro-1,4-cyclohexadiene <=> 2,4,5-Trichloro-2,5-cyclohexadiene-1-ol. 1,3,4,6-Tetrachloro-1,4-cyclohexadiene + H2O <=> 2,4,5-Trichloro-2,5-cyclohexadiene-1-ol + Hydrochloric acid (R05369, EC 3.8.1.5). Catalysed by haloalkane dehalogenase: dhaA.
  2,4,5-Trichloro-2,5-cyclohexadiene-1-ol <=> 2,5-Dichloro-2,5-cyclohexadiene-1,4-diol. 2,4,5-Trichloro-2,5-cyclohexadiene-1-ol + H2O <=> 2,5-Dichloro-2,5-cyclohexadiene-1,4-diol + Hydrochloric acid (R05370, EC 3.8.1.5). Catalysed by haloalkane dehalogenase: dhaA.
  2,4-Dichlorophenol <=> 3,5-Dichlorocatechol. 2,4-Dichlorophenol + Oxygen + NADPH + H+ <=> 3,5-Dichlorocatechol + NADP+ + H2O (R03997, EC 1.14.13.20). Catalysed by 2,4-dichlorophenol 6-monooxygenase: AMES_5907.
  3-Vinylcatechol <=> 2-Hydroxy-6-oxoocta-2,4,7-trienoate. 3-Vinylcatechol + Oxygen <=> 2-Hydroxy-6-oxoocta-2,4,7-trienoate (R05404, EC 1.13.11.2). Catalysed by catechol 2,3-dioxygenase: AMES_7202.
  Benzoylacetyl-CoA <=> Benzoyl-CoA. Benzoylacetyl-CoA + CoA <=> Benzoyl-CoA + Acetyl-CoA (R05506, EC 2.3.1.16). Catalysed by acetyl-CoA acyltransferase: atoB, fadA.
  3-(2,3-Dihydroxyphenyl)propanoate <=> 2-Hydroxy-6-oxonona-2,4-diene-1,9-dioate. 3-(2,3-Dihydroxyphenyl)propanoate + Oxygen <=> 2-Hydroxy-6-oxonona-2,4-diene-1,9-dioate (R04376, EC 1.13.11.16). Catalysed by 2,3-dihydroxyphenylpropionate 1,2-dioxygenase: mhpB.
  3-(3-Hydroxyphenyl)propanoic acid <=> 3-(2,3-Dihydroxyphenyl)propanoate. 3-(3-Hydroxyphenyl)propanoic acid + Oxygen + NADH + H+ <=> 3-(2,3-Dihydroxyphenyl)propanoate + H2O + NAD+ (R06786, EC 1.14.13.127). Catalysed by 3-(3-hydroxy-phenyl)propionate hydroxylase: mhpA.
  Phenylpropanoate <=> cis-3-(Carboxy-ethyl)-3,5-cyclo-hexadiene-1,2-diol. Phenylpropanoate + Oxygen + NADH + H+ <=> cis-3-(Carboxy-ethyl)-3,5-cyclo-hexadiene-1,2-diol + NAD+ (R06782, EC 1.14.12.19). Catalysed by 3-phenylpropionate/trans-cinnamate dioxygenase ferredoxin reductase component: hcaD, AMES_1817, AMES_4329; 3-phenylpropionate/trans-cinnamate dioxygenase ferredoxin component: hcaC.
  4-Chlorophenol <=> 4-Chlorocatechol. 4-Chlorophenol + Oxygen + NADPH + H+ <=> 4-Chlorocatechol + NADP+ + H2O (R05441, EC 1.14.13.20). Catalysed by 2,4-dichlorophenol 6-monooxygenase: AMES_5907.
  4-Chlorocatechol <=> 5-Chloro-2-hydroxymuconic semialdehyde. 4-Chlorocatechol + Oxygen <=> 5-Chloro-2-hydroxymuconic semialdehyde (R05406, EC 1.13.11.2). Catalysed by catechol 2,3-dioxygenase: AMES_7202.
  cis-2-Chloro-4-carboxymethylenebut-2-en-1,4-olide <=> 2-Chloromaleylacetate. cis-2-Chloro-4-carboxymethylenebut-2-en-1,4-olide + H2O <=> 2-Chloromaleylacetate (R05511, EC 3.1.1.45). Catalysed by carboxymethylenebutenolidase: AMES_0268, AMES_4597, AMES_4950, AMES_6895, AMES_9023.
  trans-4-Carboxymethylenebut-2-en-4-olide <=> 2-Maleylacetate. trans-4-Carboxymethylenebut-2-en-4-olide + H2O <=> 2-Maleylacetate (R06838, EC 3.1.1.45). Catalysed by carboxymethylenebutenolidase: AMES_0268, AMES_4597, AMES_4950, AMES_6895, AMES_9023.
  Urea-1-carboxylate <=> CO2. Urea-1-carboxylate + H2O <=> 2 CO2 + 2 Ammonia (R00005, EC 3.5.1.54). Catalysed by allophanate hydrolase: amiE (AMES_2606).
  Limonene-1,2-epoxide <=> Limonene-1,2-diol. Limonene-1,2-epoxide + H2O <=> Limonene-1,2-diol (R05784, EC 3.3.2.8). Catalysed by limonene-1,2-epoxide hydrolase: AMES_8819.
  2,5-Dichloro-carboxymethylenebut-2-en-4-olide <=> 2,5-Dichloro-4-oxohex-2-enedioate. 2,5-Dichloro-carboxymethylenebut-2-en-4-olide + H2O <=> 2,5-Dichloro-4-oxohex-2-enedioate (R06835, EC 3.1.1.45). Catalysed by carboxymethylenebutenolidase: AMES_0268, AMES_4597, AMES_4950, AMES_6895, AMES_9023.
  1-Hydroxymethylnaphthalene <=> 1-Naphthaldehyde. 1-Hydroxymethylnaphthalene + NAD+ <=> 1-Naphthaldehyde + NADH + H+ (R06917, EC 1.1.1.1). Catalysed by alcohol dehydrogenase, propanol-preferring: adh.
  (2-Naphthyl)methanol <=> 2-Naphthaldehyde. (2-Naphthyl)methanol + NAD+ <=> 2-Naphthaldehyde + NADH + H+ (R06927, EC 1.1.1.1). Catalysed by alcohol dehydrogenase, propanol-preferring: adh.
  2-Phenylacetamide <=> Phenylacetic acid. 2-Phenylacetamide + H2O <=> Phenylacetic acid + Ammonia (R02540, EC 3.5.1.4). Catalysed by amidase: amiE, AMES_4175.
  alpha-Oxo-benzeneacetic acid <=> Benzaldehyde. alpha-Oxo-benzeneacetic acid <=> Benzaldehyde + CO2 (R01764, EC 4.1.1.7). Catalysed by benzoylformate decarboxylase: mdlC.
  beta-1,2,3,4,5,6-Hexachlorocyclohexane <=> beta-2,3,4,5,6-Pentachlorocyclohexanol. beta-1,2,3,4,5,6-Hexachlorocyclohexane + H2O <=> beta-2,3,4,5,6-Pentachlorocyclohexanol + Hydrochloric acid (R07669, EC 3.8.1.5). Catalysed by haloalkane dehalogenase: dhaA.
  beta-2,3,4,5,6-Pentachlorocyclohexanol <=> beta-2,3,5,6-Tetrachloro-1,4-cyclohexanediol. beta-2,3,4,5,6-Pentachlorocyclohexanol + H2O <=> beta-2,3,5,6-Tetrachloro-1,4-cyclohexanediol + Hydrochloric acid (R07670, EC 3.8.1.5). Catalysed by haloalkane dehalogenase: dhaA.
  Thiobenzamide <=> Thiobenzamide S-oxide. Thiobenzamide + Oxygen + NADPH + H+ <=> Thiobenzamide S-oxide + NADP+ + H2O (R07836, EC 1.14.13.-). Catalysed by monooxygenase: AMES_4437, AMES_5885.
  Thiobenzamide S-oxide <=> Thiobenzamide S,S-dioxide. Thiobenzamide S-oxide + NADPH + H+ + Oxygen <=> Thiobenzamide S,S-dioxide + NADP+ + H2O (R07837, EC 1.14.13.-). Catalysed by monooxygenase: AMES_4437, AMES_5885.
  Benzamide <=> Benzoate. Benzamide + H2O <=> Benzoate + Ammonia (R05590, EC 3.5.1.4). Catalysed by amidase: amiE, AMES_4175.
  Trinitrotoluene <=> 4-Hydroxylamino-2,6-dinitrotoluene. Trinitrotoluene + 2 NADPH + 2 H+ <=> 4-Hydroxylamino-2,6-dinitrotoluene + 2 NADP+ + H2O (R08014, EC 1.-.-.-). Catalysed by N-ethylmaleimide reductase: nemA (AMES_0963).
  2,4-Diamino-6-nitrotoluene <=> 2,4-Diamino-6-hydroxylaminotoluene (R08034, EC 1.12.99.6). Catalysed by hydrogenase large subunit: AMES_3750; hydrogenase small subunit: AMES_3736, AMES_3751.
  Trinitrotoluene <=> 4-Hydroxylamino-2,6-dinitrotoluene. Trinitrotoluene + 2 NADH + 2 H+ <=> 4-Hydroxylamino-2,6-dinitrotoluene + 2 NAD+ + H2O (R08017, EC 1.-.-.-). Catalysed by N-ethylmaleimide reductase: nemA.
  Trinitrotoluene <=> 2-Hydroxylamino-4,6-dinitrotoluene. Trinitrotoluene + 2 NADH + 2 H+ <=> 2-Hydroxylamino-4,6-dinitrotoluene + 2 NAD+ + H2O (R08042, EC 1.-.-.-). Catalysed by N-ethylmaleimide reductase: nemA.
  Links (R)-(+)-Citronellal and Citronellate. (R)-(+)-Citronellal + NAD+ + H2O <=> Citronellate + NADH + H+ (R08087, EC 1.2.1.-). Catalysed by citronellol/citronellal dehydrogenase: AMES_2861.
  Citronellyl-CoA <=> Geranoyl-CoA. Citronellyl-CoA + Acceptor <=> Geranoyl-CoA + Reduced acceptor (R08089, EC 1.3.99.-). Catalysed by citronellyl-CoA dehydrogenase: acd (AMES_5247).
  Links (S)-(-)-Citronellal and Citronellate. (S)-(-)-Citronellal + NAD+ + H2O <=> Citronellate + NADH + H+ (R08096, EC 1.2.1.-). Catalysed by citronellol/citronellal dehydrogenase: AMES_2861.
  5-Fluoromuconolactone <=> 2-Maleylacetate. 5-Fluoromuconolactone + H2O <=> 2-Maleylacetate + Hydrofluoric acid (R08120, EC 3.1.1.45). Catalysed by carboxymethylenebutenolidase: AMES_0268, AMES_4597, AMES_4950, AMES_6895, AMES_9023.
  3-Fluoro-cis,cis-muconate <=> 4-Fluoromuconolactone (R08116, EC 5.5.1.1). Catalysed by muconate cycloisomerase: AMES_5011.
  4-Fluoromuconolactone <=> 2-Maleylacetate. 4-Fluoromuconolactone + H2O <=> 2-Maleylacetate + Hydrofluoric acid (R08121, EC 3.1.1.45). Catalysed by carboxymethylenebutenolidase: AMES_0268, AMES_4597, AMES_4950, AMES_6895, AMES_9023.
  L-Fucose <=> L-Fucono-1,5-lactone. L-Fucose + NAD+ <=> L-Fucono-1,5-lactone + NADH + H+ (R08926, EC 1.1.1.122). Catalysed by D-threo-aldose 1-dehydrogenase: AMES_1827, AMES_3058.
  L-Fucono-1,5-lactone <=> L-Fuconate. L-Fucono-1,5-lactone + H2O <=> L-Fuconate (R10689, EC 3.1.1.120). Catalysed by L-fucono-1,5-lactonase: AMES_1828, AMES_3051.
  L-Fuconate <=> 2-Dehydro-3-deoxy-L-fuconate. L-Fuconate <=> 2-Dehydro-3-deoxy-L-fuconate + H2O (R03688, EC 4.2.1.68). Catalysed by L-fuconate dehydratase: AMES_1821, AMES_3053.
  2,3,5-Trichlorodienelactone <=> 2,3,5-Trichloromaleylacetate. 2,3,5-Trichlorodienelactone + H2O <=> 2,3,5-Trichloromaleylacetate (R09136, EC 3.1.1.45). Catalysed by carboxymethylenebutenolidase: AMES_0268, AMES_4597, AMES_4950, AMES_6895, AMES_9023.
  3-Chloro-2-methyldienelactone <=> 3-Chloro-2-methylmaleylacetate. 3-Chloro-2-methyldienelactone + H2O <=> 3-Chloro-2-methylmaleylacetate (R09220, EC 3.1.1.45). Catalysed by carboxymethylenebutenolidase: AMES_0268, AMES_4597, AMES_4950, AMES_6895, AMES_9023.
  2-Chloro-5-methyl-cis-dienelactone <=> 2-Chloro-5-methylmaleylacetate. 2-Chloro-5-methyl-cis-dienelactone + H2O <=> 2-Chloro-5-methylmaleylacetate (R09222, EC 3.1.1.45). Catalysed by carboxymethylenebutenolidase: AMES_0268, AMES_4597, AMES_4950, AMES_6895, AMES_9023.
  (4S)-Limonene-1,2-epoxide <=> (1R,2R,4S)-Limonene-1,2-diol. (4S)-Limonene-1,2-epoxide + H2O <=> (1R,2R,4S)-Limonene-1,2-diol (R09387, EC 3.3.2.8). Catalysed by limonene-1,2-epoxide hydrolase: AMES_8819.
  1D-chiro-Inositol <=> 1-Keto-D-chiro-inositol. 1D-chiro-Inositol + NAD+ <=> 1-Keto-D-chiro-inositol + NADH + H+ (R09951, EC 1.1.1.369). Catalysed by myo-inositol 2-dehydrogenase / D-chiro-inositol 1-dehydrogenase: iolG.
  5alpha-Androstane-3,17-dione <=> Androstenedione. 5alpha-Androstane-3,17-dione + Acceptor <=> Androstenedione + Reduced acceptor (R01834, EC 1.3.99.5). Catalysed by 3-oxo-5alpha-steroid 4-dehydrogenase: AMES_2493.
  5-Androstene-3,17-dione <=> Androstenedione (R09955, EC 5.3.3.1). Catalysed by steroid Delta-isomerase: AMES_6703.
  Links beta-Citronellol and (R)-(+)-Citronellal. beta-Citronellol + NAD+ <=> (R)-(+)-Citronellal + NADH + H+ (R10125, EC 1.1.1.-). Catalysed by citronellol/citronellal dehydrogenase: AMES_2861.
  Links (-)-Citronellol and (S)-(-)-Citronellal. (-)-Citronellol + NAD+ <=> (S)-(-)-Citronellal + NADH + H+ (R10126, EC 1.1.1.-). Catalysed by citronellol/citronellal dehydrogenase: AMES_2861.
  Methanesulfonic acid <=> Sulfite. Methanesulfonic acid + Reduced FMN + Oxygen <=> FMN + Sulfite + H2O + Formaldehyde (R10206, EC 1.14.14.34, 1.14.14.5). Catalysed by FMN reductase: AMES_1293, AMES_8737; alkanesulfonate monooxygenase: ssuD (AMES_4960).
  3,24-Dioxocholest-4-en-26-oyl-CoA <=> 3-Oxochol-4-en-24-oyl-CoA. 3,24-Dioxocholest-4-en-26-oyl-CoA + CoA <=> 3-Oxochol-4-en-24-oyl-CoA + Propanoyl-CoA (R13467, EC 2.3.1.16). Catalysed by acetyl-CoA acyltransferase: atoB, fadA.
  3-Oxochol-4-en-24-oyl-CoA <=> 3-Oxochol-4,22-dien-24-oyl-CoA. 3-Oxochol-4-en-24-oyl-CoA + Acceptor <=> 3-Oxochol-4,22-dien-24-oyl-CoA + Reduced acceptor (R13468, EC 1.3.99.-). Catalysed by 3-oxochol-4-en-24-oyl-CoA dehydrogenase: AMES_2474.
  3,22-Dioxochol-4-en-24-oyl-CoA <=> 3-Oxopregnene-20-carboxyl-CoA. 3,22-Dioxochol-4-en-24-oyl-CoA + CoA <=> 3-Oxopregnene-20-carboxyl-CoA + Acetyl-CoA (R13471, EC 2.3.1.16). Catalysed by acetyl-CoA acyltransferase: atoB, fadA.
  3-Oxo-4,17-pregnadiene-20-carboxyl-CoA <=> 17-Hydroxy-3-oxo-4-pregnene-20-carboxyl-CoA. 3-Oxo-4,17-pregnadiene-20-carboxyl-CoA + H2O <=> 17-Hydroxy-3-oxo-4-pregnene-20-carboxyl-CoA (R13473, EC 4.2.1.-). Catalysed by 3-oxo-4,17-pregnadiene-20-carboxyl-CoA hydratase alpha subunit: AMES_2483; 3-oxo-4,17-pregnadiene-20-carboxyl-CoA hydratase beta subunit: AMES_2484.
  17-Hydroxy-3-oxo-4-pregnene-20-carboxyl-CoA <=> Androstenedione. 17-Hydroxy-3-oxo-4-pregnene-20-carboxyl-CoA <=> Androstenedione + Propanoyl-CoA (R13474, EC 4.1.3.-). Catalysed by 17-hydroxy-3-oxo-4-pregnene-20-carboxyl-CoA lyase: AMES_2485.
  3-[(3aS,4S,5R,7aS)-5-Hydroxy-7a-methyl-1-oxooctahydro-1H-inden-4-yl]-3-oxopropanoyl-CoA <=> (3aS,4S,5R,7aS)-5-Hydroxy-7a-methyl-1-oxooctahydro-1H-indene-4-carboxyl-CoA + Acetyl-CoA. 3-[(3aS,4S,5R,7aS)-5-Hydroxy-7a-methyl-1-oxooctahydro-1H-inden-4-yl]-3-oxopropanoyl-CoA + CoA <=> (3aS,4S,5R,7aS)-5-Hydroxy-7a-methyl-1-oxooctahydro-1H-indene-4-carboxyl-CoA + Acetyl-CoA (R13479, EC 2.3.1.16). Catalysed by acetyl-CoA acyltransferase: atoB, fadA.
  (3aS,4S,5R,7aS)-5-Hydroxy-7a-methyl-1-oxooctahydro-1H-indene-4-carboxyl-CoA <=> (7aS)-7a-Methyl-1,5-dioxo-2,3,5,6,7,7a-hexahydro-1H-indene-4-carboxyl-CoA (R13480). Catalysed by hydroxylacyl dehydrogenase: fabG; acyl-CoA dehydrogenase: AMES_3341.
  (3R)-2-(2-carboxyethyl)-3-methyl-6-oxocyclohex-1-ene-1-carboxyl-CoA <=> 9-Carboxy-6-methyl-3,7-dioxononanoyl-CoA. (3R)-2-(2-carboxyethyl)-3-methyl-6-oxocyclohex-1-ene-1-carboxyl-CoA + H2O <=> 9-Carboxy-6-methyl-3,7-dioxononanoyl-CoA (R13482, EC 4.1.-.-). Catalysed by COCHEA-CoA hydrolase alpha subunit: AMES_3339; COCHEA-CoA hydrolase beta subunit: AMES_3340.
  9-Carboxy-6-methyl-3,7-dioxononanoyl-CoA <=> 7-Carboxy-4-methyl-5-oxoheptanoyl-CoA. 9-Carboxy-6-methyl-3,7-dioxononanoyl-CoA + CoA <=> 7-Carboxy-4-methyl-5-oxoheptanoyl-CoA + Acetyl-CoA (R13483, EC 2.3.1.16). Catalysed by acetyl-CoA acyltransferase: atoB, fadA.
  Guanidine <=> Carboxyguanidine. ATP + Guanidine + HCO3- <=> ADP + Orthophosphate + Carboxyguanidine (R13626, EC 6.3.4.26). Catalysed by urea/guanidine carboxylase: AMES_2607.
  Carboxyguanidine <=> Urea-1-carboxylate. Carboxyguanidine + H2O <=> Urea-1-carboxylate + Ammonia (R13628, EC 3.5.1.140). Catalysed by carboxyguanidine deiminase: AMES_2609; carboxyguanidine deiminase: AMES_2608.

[Other genes on the map]
  mcr (AMES_2452): alpha-methylacyl-CoA racemase [K01796; EC 5.1.99.4]
  mcr (AMES_3790): alpha-methylacyl-CoA racemase [K01796; EC 5.1.99.4]
  mcr (AMES_7082): alpha-methylacyl-CoA racemase [K01796; EC 5.1.99.4]
  AMES_2481: acyl-CoA dehydrogenase [K22821; EC 1.3.99.-]
  AMES_2482: acyl-CoA dehydrogenase [K22822; EC 1.3.99.-]
  gdh (AMES_1395): threonine dehydrogenase and related Zn-dependent dehydrogenase [K22969; EC 1.1.1.47]
  AMES_3351: 5OH-HIP-CoA dehydrogenase [K28221; EC 1.3.99.-]
  AMES_3337: 3-hydroxyl acyl-CoA dehydrogenase [K28225; EC 1.1.-.-]
  paaG (AMES_3338): HIEC-CoA hydrolase [K28227; EC 4.1.-.-]
  AMES_3348: acyl-CoA dehydrogenase [K28230; EC 1.3.99.-]
  paaG (AMES_3347): enoyl-CoA hydratase [K28232; EC 4.2.1.-]

Name of this pathway: Microbial metabolism in diverse environments - Amycolatopsis mediterranei S699
KEGG pathway amm01120

[Modules complete in this genome]
  Ectoine biosynthesis, aspartate => ectoine (M00033)
  Pentose phosphate pathway (Pentose phosphate cycle) (M00004)
  Pentose phosphate pathway, oxidative phase, glucose-6P => ribulose-5P (M00006)
  Pentose phosphate pathway, non-oxidative phase, fructose-6P => ribose-5P (M00007)
  Entner-Doudoroff pathway, glucose-6P => glyceraldehyde-3P + pyruvate (M00008)
  Assimilatory sulfate reduction, sulfate => H2S (M00176)
  Trans-cinnamate degradation, trans-cinnamate => acetyl-CoA (M00545)
  Lysine degradation, bacteria, L-lysine => glutarate => succinate/acetyl-CoA (M00957)
